Pathway: Teichoic acid biosynthesis - Burkholderia gladioli BSR3
KEGG pathway bgd00552
Organism: Burkholderia gladioli BSR3 (Prokaryotes > Bacteria > Betaproteobacteria > Burkholderia)
Genes are placed on KEGG's reference pathway by orthology. The organism may not use every step.
Only part of this genome's gene assignments is listed here.
Class: Metabolism > Glycan biosynthesis and metabolism

[Reactions]
- di-trans,poly-cis-Undecaprenyl diphosphate => di-trans,poly-cis-Undecaprenyl phosphate. di-trans,poly-cis-Undecaprenyl diphosphate + H2O <=> di-trans,poly-cis-Undecaprenyl phosphate + Orthophosphate (R05627, EC 3.6.1.27). Catalysed by undecaprenyl-diphosphatase: bgla_1g08340, bgla_1g14100; undecaprenyl-diphosphatase: bgla_2g00280.
